One subsystem of Pseudomonas_SEED_model (Devlin-Moyer/macaw), a genome-scale metabolic model of Pseudomonas putida KT2440: 4 reactions and 2 genes.
The model file names no subsystems; reactions are grouped by the subsystem or pathway that their identifiers have in BiGG, VMH, KEGG or MetaCyc, so a group may be only a fragment of its pathway.

1. S-adenosyl-L-methionine:(S)-coclaurine-N-methyltransferase, EC 2.1.1.115, 2.1.1.140
   S-Adenosyl-L-methionine + (S)-Coclaurine ⇌ S-Adenosyl-homocysteine + H+ + (S)-N-Methylcoclaurine  (cytosol_0)
   Genes: PP_2545

2. (S)-Tetrahydrocolumbamine:oxigen oxidoreductase, EC 1.3.3.8
   2 O2 + H+ + Isocorypalmine ⇌ 2 H2O2 + Columbamine  (cytosol_0)
   Genes: PP_2095

3. tetrahydropalmatine:oxygen oxidoreductase, EC 1.3.3.8
   2 O2 + H+ + Tetrahydropalmatine ⇌ 2 H2O2 + Palmatine  (cytosol_0)
   Genes: PP_2095

4. (S)-Tetrahydroberberine:oxigen oxidoreductase, EC 1.3.3.8
   2 O2 + H+ + (S)-Canadine ⇌ 2 H2O2 + Berberine  (cytosol_0)
   Genes: PP_2095

Subsystem: Isoquinoline alkaloid biosynthesis